Transport in Homo sapiens (part 22 of 37)
Subsystem of ecHuman-GEM-integrated (HanhanXioyoge/ECOMAP), a genome-scale metabolic model of Homo sapiens. It holds 7881 reactions and 648 genes.
The model file names no subsystems; reactions are grouped by the subsystem or pathway that their identifiers have in BiGG, VMH, KEGG or MetaCyc, so a group may be only a fragment of its pathway.

reaction | equation | compartment | EC | gene rule | PMID
MAR05214 | haptoglobin [extracellular] -> haptoglobin [lysosome] | several | - | - | -
MAR05216 | plasminogen [cytosol] <-> plasminogen [extracellular] | several | - | - | -
MAR05217 | plasminogen [extracellular] -> plasminogen [lysosome] | several | - | - | -
MAR05219 | prothrombin [cytosol] <-> prothrombin [extracellular] | several | - | - | -
MAR05218 | prothrombin [extracellular] -> prothrombin [lysosome] | several | - | - | -
MAR05221 | MAM00186c [cytosol] <-> MAM00186e [extracellular] | several | - | - | -
MAR05220 | MAM00186e [extracellular] -> MAM00186l [lysosome] | several | - | - | -
MAR05222 | mitoApo-[ACP] [cytosol] -> mitoApo-[ACP] [mitochondria] | several | - | - | -
MAR05225 | STAR [mitochondria] -> STAR [cytosol] | several | - | - | -
MAR05224 | STAR [cytosol] -> STAR [lysosome] | several | - | - | -
MAR05226 | GM2A [cytosol] -> GM2A [lysosome] | several | - | - | -
MAR05228 | apocytochrome-C [cytosol] -> apocytochrome-C [lysosome] | several | - | - | -
MAR05230 | LPL [cytosol] -> LPL [lysosome] | several | - | - | -
MAR05231 | LPL [cytosol] <-> LPL [extracellular] | several | - | - | -
MAR05232 | HDL remnant [extracellular] -> HDL remnant [lysosome] | several | - | - | -
MAR05236 | HDL [endoplasmic reticulum] -> HDL [extracellular] | several | - | - | -
MAR05237 | LDL remnant [extracellular] -> LDL remnant [lysosome] | several | - | - | -
MAR05240 | LDL [endoplasmic reticulum] -> LDL [extracellular] | several | - | - | -
MAR05241 | VLDL remnant [extracellular] -> VLDL remnant [lysosome] | several | - | LDLR | -
MAR05245 | VLDL [endoplasmic reticulum] -> VLDL [extracellular] | several | - | - | -
MAR05246 | chylomicron remnant [extracellular] -> chylomicron remnant [lysosome] | several | - | LDLR | -
MAR05250 | PI pool [lysosome] -> PI pool [endoplasmic reticulum] | several | - | - | -
MAR00467 | PI pool [cytosol] <-> PI pool [endoplasmic reticulum] | several | - | - | -
MAR05251 | PC-LD pool [lysosome] -> PC-LD pool [endoplasmic reticulum] | several | - | - | -
MAR05252 | PE-LD pool [lysosome] -> PE-LD pool [endoplasmic reticulum] | several | - | - | -
MAR00464 | PE-LD pool [cytosol] <-> PE-LD pool [endoplasmic reticulum] | several | - | - | -
MAR07178: Transport of Lysophosphatidylethanolamine | 2 PE-LD pool [cytosol] <-> 2 PE-LD pool [endoplasmic reticulum] | several | - | FABP1 | -
MAR05253 | PS-LD pool [lysosome] -> PS-LD pool [endoplasmic reticulum] | several | - | - | -
MAR00466 | PS-LD pool [cytosol] <-> PS-LD pool [endoplasmic reticulum] | several | - | - | -
MAR05255 | 2-lysolecithin pool [lysosome] -> 2-lysolecithin pool [endoplasmic reticulum] | several | - | - | -
MAR05296 | methanol [cytosol] <-> methanol [extracellular] | several | - | - | -
MAR05303 | ATP [cytosol] <-> ATP [extracellular] | several | - | - | -
MAR05304 | dTMP [cytosol] <-> dTMP [mitochondria] | several | - | - | -
MAR05342 | H+ [cytosol] + Pi [cytosol] -> H+ [endoplasmic reticulum] + Pi [endoplasmic reticulum] | several | - | SLC17A7 or SLC17A3 | -
MAR05342_REV: (reversible) | H+ [endoplasmic reticulum] + Pi [endoplasmic reticulum] -> H+ [cytosol] + Pi [cytosol] | several | - | SLC17A7 or SLC17A3 | -
MAR05344 | H+ [cytosol] + Pi [cytosol] -> H+ [peroxisome] + Pi [peroxisome] | several | - | - | -
MAR05344_REV: (reversible) | H+ [peroxisome] + Pi [peroxisome] -> H+ [cytosol] + Pi [cytosol] | several | - | - | -
MAR05346 | PPi [cytosol] <-> PPi [peroxisome] | several | - | - | -
MAR05347 | PPi [cytosol] <-> PPi [endoplasmic reticulum] | several | - | - | -
MAR05354 | CDP-choline [cytosol] <-> CDP-choline [endoplasmic reticulum] | several | - | - | -
MAR05413 | H+ [extracellular] + Pi [extracellular] -> H+ [cytosol] + Pi [cytosol] | several | - | SLC20A1 or SLC20A2 | -
MAR05422 | PPi [cytosol] <-> PPi [nucleus] | several | - | - | -
MAR05423 | CTP [cytosol] <-> CTP [nucleus] | several | - | - | -
MAR05430 | H+ [cytosol] + Na+ [extracellular] -> H+ [extracellular] + Na+ [cytosol] | several | - | SLC9A3 or SLC9A1 or SLC9A2 or SLC9A5 or SLC9A4 or SLC9A9 | -
MAR05433 | K+ [cytosol] -> K+ [extracellular] | several | - | (ABCC8 and KCNJ8) or (ABCC9 and KCNJ8) or (ABCC8 and KCNJ11) or (ABCC9 and KCNJ11) | -
MAR05453 | Na+ [cytosol] <-> Na+ [peroxisome] | several | - | - | -
MAR05993 | citrate [extracellular] + H+ [extracellular] -> citrate [cytosol] + H+ [cytosol] | several | - | - | -
MAR05994_EXP_1 | citrate [extracellular] + Na+ [extracellular] -> citrate [cytosol] + Na+ [cytosol] | several | - | SLC13A2 | -
MAR05994_EXP_2 | citrate [extracellular] + Na+ [extracellular] -> citrate [cytosol] + Na+ [cytosol] | several | - | SLC13A5 | -
MAR05995 | citrate [extracellular] + 2 Na+ [extracellular] -> citrate [cytosol] + 2 Na+ [cytosol] | several | - | SLC13A2 | -
MAR05996_EXP_1 | citrate [extracellular] + 3 Na+ [extracellular] -> citrate [cytosol] + 3 Na+ [cytosol] | several | - | SLC7A6 | -
MAR05996_EXP_2 | citrate [extracellular] + 3 Na+ [extracellular] -> citrate [cytosol] + 3 Na+ [cytosol] | several | - | SLC13A3 | -
MAR05997 | citrate [extracellular] + 4 Na+ [extracellular] -> citrate [cytosol] + 4 Na+ [cytosol] | several | - | SLC13A5 | -
MAR06057 | Na+ [extracellular] + Pi [extracellular] -> Na+ [cytosol] + Pi [cytosol] | several | - | SLC17A1 | -
MAR06328_EXP_1: ATP:ADP phosphatransferase | ADP [cytosol] + ATP [mitochondria] -> ADP [mitochondria] + ATP [cytosol] | several | - | SLC25A5 | -
MAR06328_EXP_2: ATP:ADP phosphatransferase | ADP [cytosol] + ATP [mitochondria] -> ADP [mitochondria] + ATP [cytosol] | several | - | SLC25A4 | -
MAR06328_EXP_3: ATP:ADP phosphatransferase | ADP [cytosol] + ATP [mitochondria] -> ADP [mitochondria] + ATP [cytosol] | several | - | SLC25A6 | -
MAR06328_REV_EXP_1: ATP:ADP phosphatransferase (reversible) | ADP [mitochondria] + ATP [cytosol] -> ADP [cytosol] + ATP [mitochondria] | several | - | SLC25A5 | -
MAR06328_REV_EXP_2: ATP:ADP phosphatransferase (reversible) | ADP [mitochondria] + ATP [cytosol] -> ADP [cytosol] + ATP [mitochondria] | several | - | SLC25A4 | -
MAR06328_REV_EXP_3: ATP:ADP phosphatransferase (reversible) | ADP [mitochondria] + ATP [cytosol] -> ADP [cytosol] + ATP [mitochondria] | several | - | SLC25A6 | -
MAR06338 | ATP [mitochondria] + dATP [cytosol] -> ATP [cytosol] + dATP [mitochondria] | several | - | SLC25A19 | -
MAR06339 | ATP [mitochondria] + dGTP [cytosol] -> ATP [cytosol] + dGTP [mitochondria] | several | - | SLC25A19 | -
MAR06340 | ATP [mitochondria] + dUTP [cytosol] -> ATP [cytosol] + dUTP [mitochondria] | several | - | SLC25A19 | -
MAR06341 | ADP [mitochondria] + dATP [cytosol] -> ADP [cytosol] + dATP [mitochondria] | several | - | SLC25A19 | -
MAR06342 | ADP [mitochondria] + dGTP [cytosol] -> ADP [cytosol] + dGTP [mitochondria] | several | - | SLC25A19 | -
MAR06343 | ADP [mitochondria] + dUTP [cytosol] -> ADP [cytosol] + dUTP [mitochondria] | several | - | SLC25A19 | -
MAR06386 | glucose-6-phosphate [cytosol] + Pi [endoplasmic reticulum] -> glucose-6-phosphate [endoplasmic reticulum] + Pi [cytosol] | several | - | SLC37A4 | -
MAR06387 | Na+ [cytosol] + Pi [cytosol] -> Na+ [endoplasmic reticulum] + Pi [endoplasmic reticulum] | several | - | - | -
MAR06387_REV: (reversible) | Na+ [endoplasmic reticulum] + Pi [endoplasmic reticulum] -> Na+ [cytosol] + Pi [cytosol] | several | - | - | -
MAR06388 | Pi [endoplasmic reticulum] + PPi [cytosol] -> Pi [cytosol] + PPi [endoplasmic reticulum] | several | - | - | -
MAR06388_REV: (reversible) | Pi [cytosol] + PPi [endoplasmic reticulum] -> Pi [endoplasmic reticulum] + PPi [cytosol] | several | - | - | -
MAR06424 | alpha-tocotrienol [cytosol] <-> alpha-tocotrienol [extracellular] | several | - | - | -
MAR06425 | alpha-tocotrienol [cytosol] <-> alpha-tocotrienol [endoplasmic reticulum] | several | - | - | -
MAR06430 | 13-carboxy-alpha-tocotrienol [endoplasmic reticulum] -> 13-carboxy-alpha-tocotrienol [cytosol] | several | - | - | -
MAR06431 | 13-carboxy-alpha-tocotrienol [cytosol] -> 13-carboxy-alpha-tocotrienol [mitochondria] | several | - | - | -
MAR06438 | 3-carboxy-alpha-chromanol [cytosol] <-> 3-carboxy-alpha-chromanol [mitochondria] | several | - | - | -
MAR06439 | gamma-tocotrienol [extracellular] -> gamma-tocotrienol [cytosol] | several | - | - | -
MAR06440 | gamma-tocotrienol [cytosol] <-> gamma-tocotrienol [endoplasmic reticulum] | several | - | - | -
MAR06445 | 13-carboxy-gamma-tocotrienol [endoplasmic reticulum] -> 13-carboxy-gamma-tocotrienol [cytosol] | several | - | - | -
MAR06446 | 13-carboxy-gamma-tocotrienol [cytosol] -> 13-carboxy-gamma-tocotrienol [mitochondria] | several | - | - | -
MAR06454 | gamma-carboxyethyl-hydroxychroman [mitochondria] -> gamma-carboxyethyl-hydroxychroman [cytosol] | several | - | - | -
MAR06462 | gamma-tocopherol [cytosol] <-> gamma-tocopherol [extracellular] | several | - | - | -
MAR06463 | gamma-tocopherol [cytosol] <-> gamma-tocopherol [endoplasmic reticulum] | several | - | - | -
MAR06468 | 13-carboxy-gamma-tocopherol [cytosol] <-> 13-carboxy-gamma-tocopherol [endoplasmic reticulum] | several | - | - | -
MAR06469 | 13-carboxy-gamma-tocopherol [cytosol] -> 13-carboxy-gamma-tocopherol [mitochondria] | several | - | - | -
MAR06474 | alpha-tocopherol [cytosol] <-> alpha-tocopherol [extracellular] | several | - | NPC1L1 and SCARB1 | -
MAR06475 | alpha-tocopherol [cytosol] <-> alpha-tocopherol [endoplasmic reticulum] | several | - | - | -
MAR06480 | 13-carboxy-alpha-tocopherol [endoplasmic reticulum] -> 13-carboxy-alpha-tocopherol [cytosol] | several | - | - | -
MAR06481 | 13-carboxy-alpha-tocopherol [cytosol] -> 13-carboxy-alpha-tocopherol [mitochondria] | several | - | - | -
MAR06485: Transport of Glutaryl Coenzyme A from Mitochondria into Cytosol | glutaryl-CoA [mitochondria] <-> glutaryl-CoA [cytosol] | several | - | DBI | -
MAR06487: Transport of (S)-3-Hydroxydecanoyl Coenzyme A from Mitochondria into the Cytosol | (S)-hydroxydecanoyl-CoA [mitochondria] <-> (S)-hydroxydecanoyl-CoA [cytosol] | several | - | DBI | -
MAR06489: Transport of (S)-3-Hydroxydodecanoyl Coenzyme A from Mitochondria into the Cytosol | (S)-3-hydroxydodecanoyl-CoA [mitochondria] <-> (S)-3-hydroxydodecanoyl-CoA [cytosol] | several | - | DBI | -
MAR06491: Transport of 3-Hydroxyhexadecanoylcoa from Mitochondria into the Cytosol | 3-Hydroxyhexadecanoyl Coenzyme A [mitochondria] <-> 3-Hydroxyhexadecanoyl Coenzyme A [cytosol] | several | - | DBI | -
MAR06493: Transport of 3-Hydroxyhexadecenoylcoa from Mitochondria into the Cytosol | 3-Hydroxyhexadecenoyl Coenzyme A [mitochondria] <-> 3-Hydroxyhexadecenoyl Coenzyme A [cytosol] | several | - | DBI | -
MAR06498: Transport of Hexadecanedioc Acid by Diffusion | Hexadecanediocacid [cytosol] <-> Hexadecanediocacid [endoplasmic reticulum] | several | - | - | -
MAR06499: Transport of Hexadecanedioyl Coa | Hexadecanedioyl Coenzyme A [endoplasmic reticulum] <-> Hexadecanedioyl Coenzyme A [cytosol] | several | - | DBI | -
MAR06502: Transport of Hexadecanedioyl Coa | Hexadecanedioyl Coenzyme A [endoplasmic reticulum] -> Hexadecanedioyl Coenzyme A [peroxisome] | several | - | DBI | -
MAR06503: Transport of 3-Hydroxyisovalerylcoa from Mitochondria into the Cytosol | 3-Hydroxyisovaleryl Coenzyme A [mitochondria] <-> 3-Hydroxyisovaleryl Coenzyme A [cytosol] | several | - | DBI | -
MAR06512 | FAD [cytosol] <-> FAD [extracellular] | several | - | MTREX or PHPT1 or MTMR1 or PLPP1 or TRNT1 or MTMR2 or SGPP1 or MTMR6 or PLPP2 or PLPP3 or SGPP2 | -
MAR06513 | FAD [mitochondria] + FADH2 [cytosol] -> FAD [cytosol] + FADH2 [mitochondria] | several | - | - | -
MAR06513_REV: (reversible) | FAD [cytosol] + FADH2 [mitochondria] -> FAD [mitochondria] + FADH2 [cytosol] | several | - | - | -
MAR06516 | hydrogen-cyanide [cytosol] <-> hydrogen-cyanide [extracellular] | several | - | - | -
MAR06517 | hydrogen-cyanide [cytosol] <-> hydrogen-cyanide [mitochondria] | several | - | - | -
MAR06528: Transport of (S)-3-Hydroxyoctadecanoyl Coenzyme A from Mitochondria into the Cytosol | (S)-3-Hydroxyoctadecanoyl Coenzyme A [mitochondria] <-> (S)-3-Hydroxyoctadecanoyl Coenzyme A [cytosol] | several | - | DBI | -
MAR06578 | ATP [cytosol] <-> ATP [Golgi apparatus] | several | - | ARCN1 or COPE or COPB1 or COPG2 or COPG1 or COPB2 | -
MAR06586: Transport of (S)-3-Hydroxytetradecanoyl Coenzyme A from Mitochondria into the Cytosol | (S)-3-hydroxytetradecanoyl-CoA [mitochondria] <-> (S)-3-hydroxytetradecanoyl-CoA [cytosol] | several | - | DBI | -
MAR06593: Transport of Isovaleryl Coenzyme A from Mitochondria into Cytosol | isovaleryl-CoA [mitochondria] -> isovaleryl-CoA [cytosol] | several | - | DBI | -
MAR06597: Transport of Nervonylcoa into Peroxisomes | (15Z)-tetracosenoyl-CoA [cytosol] + ATP [cytosol] + H2O [cytosol] -> (15Z)-tetracosenoyl-CoA [peroxisome] + ADP [cytosol] + H+ [cytosol] + Pi [cytosol] | several | - | ABCD1 and ABCD2 | -
MAR06599: Transport of 11-Octadecenoyl Carnitine into the Mitochondrial Matrix | 11-Octadecenoyl Carnitine [cytosol] <-> 11-Octadecenoyl Carnitine [mitochondria] | several | - | SLC25A20 | -
MAR06617 | thioredoxin [cytosol] <-> thioredoxin [nucleus] | several | - | - | -
MAR06618 | H+ [inner mitochondria] + thioredoxin [cytosol] -> H+ [mitochondria] + thioredoxin [mitochondria] | several | - | - | -
MAR06619 | oxidized thioredoxin [cytosol] <-> oxidized thioredoxin [nucleus] | several | - | - | -
MAR06620 | H+ [inner mitochondria] + oxidized thioredoxin [cytosol] -> H+ [mitochondria] + oxidized thioredoxin [mitochondria] | several | - | - | -
MAR06628 | retinol [extracellular] -> retinol [cytosol] | several | - | (RBP1 and STRA6 and RBP4) or (RBP2 and STRA6 and RBP4) | -
MAR06629 | retinol [cytosol] <-> retinol [endoplasmic reticulum] | several | - | - | -
MAR06688: Transport of 3-Hydroxyoctadecadienoyl Coenzyme A from Mitochondria into Cytosol | 3-Hydroxyoctadecadienoyl Coenzyme A [mitochondria] <-> 3-Hydroxyoctadecadienoyl Coenzyme A [cytosol] | several | - | DBI | -
MAR06724: Transport of W-Hydroxydecanoic Acid by Diffusion | W-Hydroxydecanoicacid [endoplasmic reticulum] <-> W-Hydroxydecanoicacid [cytosol] | several | - | - | -
MAR06769: Transport of W-Hydroxydocosanoic Acid by Diffusion | W-Hydroxydocosanoicacid [endoplasmic reticulum] <-> W-Hydroxydocosanoicacid [cytosol] | several | - | - | -
MAR06773: Transport of W-Hydroxypalmitic Acid by Diffusion | 16-hydroxyhexadecanoic acid [endoplasmic reticulum] <-> 16-hydroxyhexadecanoic acid [cytosol] | several | - | - | -
MAR08865 | 16-hydroxyhexadecanoic acid [cytosol] <-> 16-hydroxyhexadecanoic acid [extracellular] | several | - | - | -
MAR06779: Transport of Phytanoylcoa from Cytosol to Peroxisomes. | ATP [cytosol] + H2O [cytosol] + phytanoyl-CoA [cytosol] -> ADP [cytosol] + H+ [cytosol] + phytanoyl-CoA [peroxisome] + Pi [cytosol] | several | - | ABCD3 | -
MAR06805: Transport of Sebacic Acid into Cytosol (Diffusion) | Sebacicacid [peroxisome] <-> Sebacicacid [cytosol] | several | - | - | -
MAR10399: Transport of Sebacic Acid by Diffusion | Sebacicacid [cytosol] <-> Sebacicacid [extracellular] | several | - | - | -
MAR06816: Transport of Stearidonylcoa into Peroxisomes. | (6Z,9Z,12Z,15Z)-octadecatetraenoyl-CoA [cytosol] + ATP [cytosol] + H2O [cytosol] -> (6Z,9Z,12Z,15Z)-octadecatetraenoyl-CoA [peroxisome] + ADP [cytosol] + H+ [cytosol] + Pi [cytosol] | several | - | ABCD1 | -
MAR06821: Transport of Suberic Acid into Cytosol (Diffusion) | Suberic Acid [peroxisome] <-> Suberic Acid [cytosol] | several | - | - | -
MAR10400: Transport of Suberic Acid by Diffusion | Suberic Acid [cytosol] <-> Suberic Acid [extracellular] | several | - | - | -
MAR06825: Transport of Suberyl Carnitine into Cytosol | Suberyl Carnitine [peroxisome] <-> Suberyl Carnitine [cytosol] | several | - | SLC25A20 | -
MAR11265: Transport of Suberyl Carnitine | Suberyl Carnitine [extracellular] <-> Suberyl Carnitine [cytosol] | several | - | - | -
MAR06862: Transport of Alanylalanine by the Apical Pept1 Amino Acid Transporters | H+ [extracellular] + D-alanyl-D-alanine [extracellular] -> H+ [cytosol] + D-alanyl-D-alanine [cytosol] | several | - | SLC15A1 | -
MAR06871: Transport of L-Carnosine by the Apical Pept1 Amino Acid Transporters | carnosine [extracellular] + H+ [extracellular] -> carnosine [cytosol] + H+ [cytosol] | several | - | SLC15A1 | -
MAR09821: Transport of Carnosine | carnosine [extracellular] <-> carnosine [cytosol] | several | - | - | -
MAR06890 | 4-hydroxybenzoate [cytosol] <-> 4-hydroxybenzoate [mitochondria] | several | - | - | -
MAR06899: Transport of Glycyl-Glycine by the Apical Pept1 Amino Acid Transporters | Glycyl-Glycine [extracellular] -> Glycyl-Glycine [cytosol] | several | - | SLC15A1 | -
MAR06900: Transport of Glycylphenylalanine by the Apical Pept1 Amino Acid Transporters | H+ [extracellular] + Glycyl-Phenylalanine [extracellular] -> H+ [cytosol] + Glycyl-Phenylalanine [cytosol] | several | - | SLC15A1 | -
MAR06902 | all-trans-decaprenyl-diphosphate [cytosol] <-> all-trans-decaprenyl-diphosphate [mitochondria] | several | - | - | -
MAR06916: ATP phosphohydrolase | ADP [mitochondria] + 3 H+ [inner mitochondria] + Pi [mitochondria] -> ATP [mitochondria] + 2 H+ [mitochondria] + H2O [mitochondria] | several | 3.6.1.3, 3.6.1.5, 3.6.3.1, 3.6.3.10, 3.6.3.14, 3.6.3.8, 3.6.3.9, 3.6.4.3, 3.6.4.4, 3.6.4.6, 3.6.4.12, 3.6.4.13 | ATP5F1D and ATP5F1B and ATP5PB and ATP5F1E and ATP5MC2 and ATP5F1A and ATP5MC3 and ATP5PF and ATP5MJ and ATP5MC1 and ATP5F1C and ATP5MG and ATP5PD and ATP5ME and ATP5MK and ATP5F1EP2 and MT-ATP6 and MT-ATP8 and ATP5MF and ATP5PO and ATP5MGL | -
MAR06917: Transport of Glycylsarcosine by the Apical Pept1 Amino Acid Transporters | H+ [extracellular] + Glycylsarcosine [extracellular] -> H+ [cytosol] + Glycylsarcosine [cytosol] | several | - | SLC15A1 | -
MAR06921: NADH:ubiquinone oxidoreductase | 5 H+ [mitochondria] + NADH [mitochondria] + ubiquinone [mitochondria] -> 4 H+ [inner mitochondria] + NAD+ [mitochondria] + ubiquinol [mitochondria] | several | 1.6.5.3 | NDUFS1 and NDUFA9 and NDUFB6 and NDUFS2 and NDUFS3 and NDUFA8 and NDUFB4 and NDUFB2 and NDUFS5 and MT-ND6 and NDUFA3 and NDUFS4 and MT-ND1 and NDUFC2 and NDUFB11 and MT-ND2 and NDUFB7 and MT-ND3 and NDUFAB1 and MT-ND4 and NDUFB5 and NDUFS8 and NDUFA12 and MT-ND5 and NDUFA10 and NDUFB10 and NDUFC1 and NDUFA2 and NDUFA11 and MT-ND4L and NDUFA13 and NDUFB9 and NDUFV2 and NDUFA6 and NDUFB8 and NDUFB3 and NDUFS7 and NDUFS6 and NDUFA7 and NDUFV3 and NDUFA1 and NDUFB1 and NDUFA5 and NDUFV1 | -
MAR07101: Transport of L-Histidine by Hpt3 Or Hpt4 Peptide Transporters | H+ [lysosome] + histidine [lysosome] -> H+ [cytosol] + histidine [cytosol] | several | - | SLC15A3 or SLC15A4 | -
MAR07109 | benzo[a]pyrene [extracellular] -> benzo[a]pyrene [cytosol] | several | - | - | -
MAR07111 | naphthalene [extracellular] -> naphthalene [cytosol] | several | - | - | -
MAR07113 | aflatoxin B1 [extracellular] -> aflatoxin B1 [cytosol] | several | - | - | -
MAR07115 | trichloroethene [extracellular] -> trichloroethene [cytosol] | several | - | - | -
MAR07117 | bromobenzene [extracellular] -> bromobenzene [cytosol] | several | - | - | -
MAR07119 | 7,12-dimethylbenz[a]anthracene [extracellular] -> 7,12-dimethylbenz[a]anthracene [cytosol] | several | - | - | -
MAR07121 | 4-(n-nitrosomethylamino)-1-(3-pyridyl)-1-butanone [extracellular] -> 4-(n-nitrosomethylamino)-1-(3-pyridyl)-1-butanone [cytosol] | several | - | - | -
MAR07123 | 1-nitronaphthalene [extracellular] -> 1-nitronaphthalene [cytosol] | several | - | - | -
MAR07125 | 1,1-dichloroethylene [extracellular] -> 1,1-dichloroethylene [cytosol] | several | - | - | -
MAR07127 | 1,2-dibromoethane [extracellular] -> 1,2-dibromoethane [cytosol] | several | - | - | -
MAR07148: Transport of Leucylglycine by the Apical Pept1 Amino Acid Transporters | H+ [extracellular] + Leucyl-Glycine [extracellular] -> H+ [cytosol] + Leucyl-Glycine [cytosol] | several | - | SLC15A1 | -
MAR07182 | G00032 [Golgi apparatus] -> G00032 [extracellular] | several | - | - | -
MAR07199 | [protein]-L-serine [cytosol] <-> [protein]-L-serine [lysosome] | several | - | - | -
MAR07198 | [protein]-L-serine [lysosome] <-> [protein]-L-serine [endoplasmic reticulum] | several | - | - | -
MAR07432 | [protein]-L-serine [Golgi apparatus] <-> [protein]-L-serine [lysosome] | several | - | - | -
MAR07201 | Xyl-L-Ser-[protein] [endoplasmic reticulum] -> Xyl-L-Ser-[protein] [Golgi apparatus] | several | - | - | -
MAR07223 | heparan sulfate proteoglycan [Golgi apparatus] -> heparan sulfate proteoglycan [extracellular] | several | - | - | -
MAR07224 | heparan sulfate proteoglycan [extracellular] -> heparan sulfate proteoglycan [lysosome] | several | - | - | -
MAR07228 | acetyl-CoA [cytosol] + heparan sulfate, degradation product 2 [lysosome] -> CoA [cytosol] + H+ [lysosome] + heparan sulfate, degradation product 3 [lysosome] | several | 2.3.1.78 | HGSNAT | -
MAR07233 | acetyl-CoA [cytosol] + heparan sulfate, degradation product 7 [lysosome] -> CoA [cytosol] + H+ [lysosome] + heparan sulfate, degradation product 8 [lysosome] | several | 2.3.1.78 | HGSNAT | -
MAR07239 | acetyl-CoA [cytosol] + heparan sulfate, degradation product 13 [lysosome] -> CoA [cytosol] + H+ [lysosome] + heparan sulfate, degradation product 14 [lysosome] | several | 2.3.1.78 | HGSNAT | -
MAR07245 | acetyl-CoA [cytosol] + heparan sulfate, degradation product 19 [lysosome] -> CoA [cytosol] + H+ [lysosome] + heparan sulfate, degradation product 20 [lysosome] | several | 2.3.1.78 | HGSNAT | -
MAR07252 | D-xylose [lysosome] -> D-xylose [cytosol] | several | - | - | -
MAR08867 | D-xylose [cytosol] <-> D-xylose [extracellular] | several | - | SLC2A3 | -
MAR07253 | xylitol [cytosol] <-> xylitol [extracellular] | several | - | - | -
MAR07257 | dolichyl-phosphate [endoplasmic reticulum] -> dolichyl-phosphate [cytosol] | several | - | - | -
MAR07272 | dolichyl-phosphate-D-mannose [cytosol] -> dolichyl-phosphate-D-mannose [endoplasmic reticulum] | several | - | - | -
MAR07273 | G00006 [cytosol] -> G00006 [endoplasmic reticulum] | several | - | - | -
MAR07283 | [protein]-L-asparagine [cytosol] <-> [protein]-L-asparagine [lysosome] | several | - | - | -
MAR07284 | [protein]-L-asparagine [lysosome] <-> [protein]-L-asparagine [endoplasmic reticulum] | several | - | - | -
MAR07294 | glucosyl-(alpha-D-mannosyl)6-beta-D-mannosyl-diacetylchitobiosyl-L-asparagine (protein) [endoplasmic reticulum] -> glucosyl-(alpha-D-mannosyl)6-beta-D-mannosyl-diacetylchitobiosyl-L-asparagine (protein) [Golgi apparatus] | several | - | - | -
MAR07295 | (alpha-D-Glucosyl)3-(alpha-D-mannosyl)8-beta-D-mannosyl-diacetylchitobiosyl-L-asparagine (protein) [endoplasmic reticulum] -> (alpha-D-Glucosyl)3-(alpha-D-mannosyl)8-beta-D-mannosyl-diacetylchitobiosyl-L-asparagine (protein) [Golgi apparatus] | several | - | - | -
MAR07296 | (alpha-D-Glucosyl)2-(alpha-D-mannosyl)8-beta-D-mannosyl-diacetylchitobiosyl-L-asparagine (protein) [endoplasmic reticulum] -> (alpha-D-Glucosyl)2-(alpha-D-mannosyl)8-beta-D-mannosyl-diacetylchitobiosyl-L-asparagine (protein) [Golgi apparatus] | several | - | - | -
MAR07297 | (alpha-D-Glucosyl)-(alpha-D-mannosyl)8-beta-D-mannosyl-diacetylchitobiosyl-L-asparagine (protein) [endoplasmic reticulum] -> (alpha-D-Glucosyl)-(alpha-D-mannosyl)8-beta-D-mannosyl-diacetylchitobiosyl-L-asparagine (protein) [Golgi apparatus] | several | - | - | -
MAR07298 | glucosyl-(alpha-D-mannosyl)7-beta-D-mannosyl-diacetylchitobiosyl-L-asparagine, isoform B (protein) [endoplasmic reticulum] -> glucosyl-(alpha-D-mannosyl)7-beta-D-mannosyl-diacetylchitobiosyl-L-asparagine, isoform B (protein) [Golgi apparatus] | several | - | - | -
MAR07299 | glucosyl-(alpha-D-mannosyl)7-beta-D-mannosyl-diacetylchitobiosyl-L-asparagine, isoform C (protein) [endoplasmic reticulum] -> glucosyl-(alpha-D-mannosyl)7-beta-D-mannosyl-diacetylchitobiosyl-L-asparagine, isoform C (protein) [Golgi apparatus] | several | - | - | -
MAR07300 | (alpha-D-mannosyl)7-beta-D-mannosyl-diacetylchitobiosyl-L-asparagine, isoform B (protein) [endoplasmic reticulum] -> (alpha-D-mannosyl)7-beta-D-mannosyl-diacetylchitobiosyl-L-asparagine, isoform B (protein) [Golgi apparatus] | several | - | - | -
MAR07307 | (alpha-D-mannosyl)8-beta-D-mannosyl-diacetylchitobiosyl-L-asparagine (protein) [endoplasmic reticulum] -> (alpha-D-mannosyl)8-beta-D-mannosyl-diacetylchitobiosyl-L-asparagine (protein) [Golgi apparatus] | several | - | - | -
MAR07330 | G00022 [Golgi apparatus] -> G00022 [extracellular] | several | - | - | -
MAR07372 | keratan sulfate I [Golgi apparatus] -> keratan sulfate I [extracellular] | several | - | - | -
MAR07374 | keratan sulfate I [extracellular] -> keratan sulfate I [lysosome] | several | - | - | -
MAR07430 | mannose [lysosome] -> mannose [cytosol] | several | - | - | -
MAR04973 | mannose [cytosol] <-> mannose [extracellular] | several | - | SLC2A3 or SLC2A1 or SLC2A2 | -
MAR04975 | mannose [extracellular] + Na+ [extracellular] -> mannose [cytosol] + Na+ [cytosol] | several | - | SLC5A9 | -
MAR07431 | [protein]-L-serine [cytosol] <-> [protein]-L-serine [Golgi apparatus] | several | - | - | -
MAR07437 | sialyl-Tn antigen [Golgi apparatus] -> sialyl-Tn antigen [cytosol] | several | - | - | -
MAR07184 | sialyl-Tn antigen [cytosol] <-> sialyl-Tn antigen [extracellular] | several | - | - | -
MAR07453 | keratan sulfate II (core 2-linked) [Golgi apparatus] -> keratan sulfate II (core 2-linked) [extracellular] | several | - | - | -
MAR07454 | keratan sulfate II (core 2-linked) [extracellular] -> keratan sulfate II (core 2-linked) [lysosome] | several | - | - | -
MAR07482 | keratan sulfate II (core 4-linked) [Golgi apparatus] -> keratan sulfate II (core 4-linked) [extracellular] | several | - | - | -
MAR07483 | keratan sulfate II (core 4-linked) [extracellular] -> keratan sulfate II (core 4-linked) [lysosome] | several | - | - | -
MAR07499 | chondroitin sulfate A (GalNAc4S-GlcA) proteoglycan [Golgi apparatus] -> chondroitin sulfate A (GalNAc4S-GlcA) proteoglycan [extracellular] | several | - | SLC29A2 | -
MAR07500 | chondroitin sulfate A (GalNAc4S-GlcA) proteoglycan [extracellular] -> chondroitin sulfate A (GalNAc4S-GlcA) proteoglycan [lysosome] | several | - | - | -
MAR07511 | chondroitin sulfate B - dermatan sulfate (IdoA2S-GalNAc4S) proteoglycan [Golgi apparatus] -> chondroitin sulfate B - dermatan sulfate (IdoA2S-GalNAc4S) proteoglycan [extracellular] | several | - | - | -
MAR07512 | chondroitin sulfate B - dermatan sulfate (IdoA2S-GalNAc4S) proteoglycan [extracellular] -> chondroitin sulfate B - dermatan sulfate (IdoA2S-GalNAc4S) proteoglycan [lysosome] | several | - | - | -
MAR07523 | chondroitin sulfate C (GalNAc6S-GlcA) proteoglycan [Golgi apparatus] -> chondroitin sulfate C (GalNAc6S-GlcA) proteoglycan [extracellular] | several | - | - | -
MAR07524 | chondroitin sulfate C (GalNAc6S-GlcA) proteoglycan [extracellular] -> chondroitin sulfate C (GalNAc6S-GlcA) proteoglycan [lysosome] | several | - | - | -
MAR07539 | chondroitin sulfate D (GlcNAc6S-GlcA2S) proteoglycan [Golgi apparatus] -> chondroitin sulfate D (GlcNAc6S-GlcA2S) proteoglycan [extracellular] | several | - | - | -
MAR07540 | chondroitin sulfate D (GlcNAc6S-GlcA2S) proteoglycan [extracellular] -> chondroitin sulfate D (GlcNAc6S-GlcA2S) proteoglycan [lysosome] | several | - | - | -
MAR07555 | chondroitin sulfate E (GalNAc4,6diS-GlcA) proteoglycan [Golgi apparatus] -> chondroitin sulfate E (GalNAc4,6diS-GlcA) proteoglycan [extracellular] | several | - | - | -
MAR07556 | chondroitin sulfate E (GalNAc4,6diS-GlcA) proteoglycan [extracellular] -> chondroitin sulfate E (GalNAc4,6diS-GlcA) proteoglycan [lysosome] | several | - | - | -
MAR07579 | PA6 [Golgi apparatus] -> PA6 [extracellular] | several | - | - | -
MAR07581 | PA6 [extracellular] -> PA6 [lysosome] | several | - | - | -
MAR07583 | n2m2nmasn [Golgi apparatus] <-> n2m2nmasn [extracellular] | several | - | - | -
MAR07584 | n2m2nmasn [extracellular] -> n2m2nmasn [lysosome] | several | - | - | -
MAR07590 | acylglycerone-phosphate [cytosol] <-> acylglycerone-phosphate [peroxisome] | several | - | - | -
MAR07596 | alkyl-glycerone-3-phosphate [cytosol] <-> alkyl-glycerone-3-phosphate [peroxisome] | several | - | - | -
MAR07608 | 2-acetyl-1-alkyl-sn-glycero-3-phosphocholine [cytosol] <-> 2-acetyl-1-alkyl-sn-glycero-3-phosphocholine [extracellular] | several | - | - | -
MAR07609 | 1-organyl-2-lyso-sn-glycero-3-phosphocholine [cytosol] <-> 1-organyl-2-lyso-sn-glycero-3-phosphocholine [extracellular] | several | - | - | -
MAR07634_EXP_1 | 3 5-hydroxy-L-tryptophan [cytosol] + 2 ATP [cytosol] + 2 H2O [cytosol] -> 3 5-hydroxy-L-tryptophan [extracellular] + 2 ADP [cytosol] + 2 H+ [cytosol] + 2 Pi [cytosol] | several | - | SLC18A1 | -
MAR07634_EXP_2 | 3 5-hydroxy-L-tryptophan [cytosol] + 2 ATP [cytosol] + 2 H2O [cytosol] -> 3 5-hydroxy-L-tryptophan [extracellular] + 2 ADP [cytosol] + 2 H+ [cytosol] + 2 Pi [cytosol] | several | - | SLC18A2 | -
MAR07635_EXP_1 | 3 adrenaline [cytosol] + 2 ATP [cytosol] + 2 H2O [cytosol] -> 2 ADP [cytosol] + 3 adrenaline [extracellular] + 2 H+ [cytosol] + 2 Pi [cytosol] | several | - | SLC18A1 | -
MAR07635_EXP_2 | 3 adrenaline [cytosol] + 2 ATP [cytosol] + 2 H2O [cytosol] -> 2 ADP [cytosol] + 3 adrenaline [extracellular] + 2 H+ [cytosol] + 2 Pi [cytosol] | several | - | SLC18A2 | -
MAR07638 | H+ [cytosol] -> H+ [mitochondria] | several | - | SLC25A14 or UCP1 or SLC25A27 or UCP3 or UCP2 | -
MAR07653 | 5-pp-inspP5 [cytosol] <-> 5-pp-inspP5 [nucleus] | several | - | - | -
MAR07658: Efflux of Alpha-Tocopherol into the Lyphatics in Chylomicrons | alpha-tocopherol [cytosol] + ATP [cytosol] + H2O [cytosol] -> ADP [cytosol] + alpha-tocopherol [extracellular] + H+ [cytosol] + Pi [cytosol] | several | - | ABCA1 | -
MAR07660 | apoC-lys [cytosol] <-> apoC-lys [extracellular] | several | - | - | -
MAR07664 | biocytin [cytosol] <-> biocytin [nucleus] | several | - | - | -
MAR07679 | 1-methylnicotinamide [cytosol] + ATP [cytosol] + H2O [cytosol] -> 1-methylnicotinamide [extracellular] + ADP [cytosol] + H+ [cytosol] + Pi [cytosol] | several | - | - | -
MAR09618 | 1-methylnicotinamide [cytosol] <-> 1-methylnicotinamide [extracellular] | several | - | SLC22A2 or SLC22A1 | -
MAR07690 | PNP [cytosol] <-> PNP [extracellular] | several | - | - | -
MAR07691_EXP_1 | ATP [cytosol] + cAMP [cytosol] + H2O [cytosol] -> ADP [cytosol] + cAMP [extracellular] + H+ [cytosol] + Pi [cytosol] | several | - | ABCC5 | -
MAR07691_EXP_2 | ATP [cytosol] + cAMP [cytosol] + H2O [cytosol] -> ADP [cytosol] + cAMP [extracellular] + H+ [cytosol] + Pi [cytosol] | several | - | ABCC11 | -
MAR07691_EXP_3 | ATP [cytosol] + cAMP [cytosol] + H2O [cytosol] -> ADP [cytosol] + cAMP [extracellular] + H+ [cytosol] + Pi [cytosol] | several | - | ABCC4 | -
MAR07692_EXP_1 | ATP [cytosol] + cGMP [cytosol] + H2O [cytosol] -> ADP [cytosol] + cGMP [extracellular] + H+ [cytosol] + Pi [cytosol] | several | - | ABCC5 | -
MAR07692_EXP_2 | ATP [cytosol] + cGMP [cytosol] + H2O [cytosol] -> ADP [cytosol] + cGMP [extracellular] + H+ [cytosol] + Pi [cytosol] | several | - | ABCC11 | -
MAR07692_EXP_3 | ATP [cytosol] + cGMP [cytosol] + H2O [cytosol] -> ADP [cytosol] + cGMP [extracellular] + H+ [cytosol] + Pi [cytosol] | several | - | ABCC4 | -
MAR07707 | glyoxalate [cytosol] <-> glyoxalate [peroxisome] | several | - | - | -
MAR07708 | glyoxalate [cytosol] <-> glyoxalate [mitochondria] | several | - | - | -
MAR07711 | AMP [cytosol] <-> AMP [lysosome] | several | - | - | -
MAR07712 | AMP [cytosol] <-> AMP [nucleus] | several | - | - | -
MAR07720 | CMP [cytosol] <-> CMP [lysosome] | several | - | - | -
MAR07724 | dTMP [cytosol] <-> dTMP [lysosome] | several | - | - | -
MAR07730 | CoA [cytosol] <-> CoA [lysosome] | several | - | - | -
MAR07732 | dephospho-CoA [cytosol] <-> dephospho-CoA [lysosome] | several | - | - | -
MAR07735 | heme [cytosol] <-> heme [extracellular] | several | - | SLC46A1 | -
MAR07743 | GDP [cytosol] + H+ [cytosol] -> GDP [Golgi apparatus] + H+ [Golgi apparatus] | several | - | KPNA6 or XPO7 or XPO6 | -
MAR07743_REV: (reversible) | GDP [Golgi apparatus] + H+ [Golgi apparatus] -> GDP [cytosol] + H+ [cytosol] | several | - | KPNA6 or XPO7 or XPO6 | -
MAR07751: Transport of 3Aib_D into Mitochondria | D-3-amino-isobutanoate [cytosol] <-> D-3-amino-isobutanoate [mitochondria] | several | - | - | -
MAR07757 | H+ [inner mitochondria] + succinyl-CoA [cytosol] -> H+ [mitochondria] + succinyl-CoA [mitochondria] | several | - | DBI | -
MAR07762 | H2O2 [cytosol] <-> H2O2 [lysosome] | several | - | - | -
MAR07763 | H2O2 [cytosol] <-> H2O2 [nucleus] | several | - | - | -
MAR07764 | Pi [cytosol] <-> Pi [nucleus] | several | - | - | -
MAR07765 | SAM [cytosol] <-> SAM [nucleus] | several | - | - | -
MAR07766 | SAM [cytosol] <-> SAM [endoplasmic reticulum] | several | - | - | -
MAR07767 | SAH [cytosol] <-> SAH [nucleus] | several | - | - | -
MAR07768 | SAH [cytosol] <-> SAH [endoplasmic reticulum] | several | - | - | -
MAR07769 | SAH [cytosol] + SAM [mitochondria] -> SAH [mitochondria] + SAM [cytosol] | several | - | SLC25A26 | -
MAR07769_REV: (reversible) | SAH [mitochondria] + SAM [cytosol] -> SAH [cytosol] + SAM [mitochondria] | several | - | SLC25A26 | -
MAR07771 | NAD+ [peroxisome] -> NAD+ [cytosol] | several | - | - | -
MAR07772 | NAD+ [endoplasmic reticulum] -> NAD+ [cytosol] | several | - | - | -
MAR07773 | NAD+ [cytosol] <-> NAD+ [nucleus] | several | - | - | -
MAR07774 | NAD+ [cytosol] -> NAD+ [extracellular] | several | - | - | -
MAR07775 | NADH [cytosol] -> NADH [peroxisome] | several | - | - | -
MAR07776 | NADH [cytosol] -> NADH [endoplasmic reticulum] | several | - | - | -
MAR07777 | NADP+ [peroxisome] -> NADP+ [cytosol] | several | - | - | -
MAR07778 | NADP+ [endoplasmic reticulum] -> NADP+ [cytosol] | several | - | - | -
MAR07779 | NADPH [cytosol] -> NADPH [peroxisome] | several | - | - | -
MAR07780 | NADPH [cytosol] -> NADPH [endoplasmic reticulum] | several | - | - | -
MAR07781 | ADP [cytosol] -> ADP [extracellular] | several | - | - | -
MAR07782 | ADP [cytosol] <-> ADP [peroxisome] | several | - | - | -
MAR07783 | AMP [cytosol] <-> AMP [peroxisome] | several | - | - | -
MAR07784 | AMP [cytosol] <-> AMP [endoplasmic reticulum] | several | - | - | -
MAR07785 | ATP [cytosol] <-> ATP [peroxisome] | several | - | - | -
MAR07786 | ATP [cytosol] <-> ATP [nucleus] | several | - | - | -
MAR07787 | CTP [cytosol] -> CTP [extracellular] | several | - | - | -
MAR07788 | FADH2 [cytosol] <-> FADH2 [peroxisome] | several | - | - | -
MAR07789 | FADH2 [cytosol] -> FADH2 [endoplasmic reticulum] | several | - | - | -
MAR07790 | FAD [cytosol] <-> FAD [peroxisome] | several | - | - | -
MAR07791 | FAD [endoplasmic reticulum] -> FAD [cytosol] | several | - | - | -
MAR07792 | GTP [cytosol] <-> GTP [nucleus] | several | - | - | -
MAR07793 | H+ [cytosol] <-> H+ [Golgi apparatus] | several | - | - | -
MAR07795 | ITP [cytosol] <-> ITP [nucleus] | several | - | - | -
MAR07796 | UTP [cytosol] <-> UTP [nucleus] | several | - | (NUP160 and NUP133 and NUP37 and NUP98 and NUP107 and NUP43 and NUP85) or NUP50 or NUP188 or NUP93 or NUP88 or NUP155 or NUP153 or NUP214 or NUP210 or NUP42 or NUP54 or NUP58 or NUP210L or RANBP2 or NUP205 or NUP35 or NUP62CL or NUP62 | -
MAR07798 | CO [cytosol] <-> CO [extracellular] | several | - | - | -
MAR07799_EXP_1 | ATP [cytosol] + 3 H+ [cytosol] + H2O [cytosol] -> ADP [cytosol] + 4 H+ [lysosome] + Pi [cytosol] | several | - | ATP6V0A1 | -
MAR07799_EXP_10 | ATP [cytosol] + 3 H+ [cytosol] + H2O [cytosol] -> ADP [cytosol] + 4 H+ [lysosome] + Pi [cytosol] | several | - | ATP6V0C | -
MAR07799_EXP_2 | ATP [cytosol] + 3 H+ [cytosol] + H2O [cytosol] -> ADP [cytosol] + 4 H+ [lysosome] + Pi [cytosol] | several | - | ATP6V1H | -
MAR07799_EXP_3 | ATP [cytosol] + 3 H+ [cytosol] + H2O [cytosol] -> ADP [cytosol] + 4 H+ [lysosome] + Pi [cytosol] | several | - | ATP6AP1 | -
MAR07799_EXP_4 | ATP [cytosol] + 3 H+ [cytosol] + H2O [cytosol] -> ADP [cytosol] + 4 H+ [lysosome] + Pi [cytosol] | several | - | ATP6V0A4 | -
MAR07799_EXP_5 | ATP [cytosol] + 3 H+ [cytosol] + H2O [cytosol] -> ADP [cytosol] + 4 H+ [lysosome] + Pi [cytosol] | several | - | TCIRG1 | -
MAR07799_EXP_6 | ATP [cytosol] + 3 H+ [cytosol] + H2O [cytosol] -> ADP [cytosol] + 4 H+ [lysosome] + Pi [cytosol] | several | - | ATP6V0B | -
MAR07799_EXP_7 | ATP [cytosol] + 3 H+ [cytosol] + H2O [cytosol] -> ADP [cytosol] + 4 H+ [lysosome] + Pi [cytosol] | several | - | ATP6V0D2 | -
MAR07799_EXP_8 | ATP [cytosol] + 3 H+ [cytosol] + H2O [cytosol] -> ADP [cytosol] + 4 H+ [lysosome] + Pi [cytosol] | several | - | ATP6V0D1 | -
MAR07799_EXP_9 | ATP [cytosol] + 3 H+ [cytosol] + H2O [cytosol] -> ADP [cytosol] + 4 H+ [lysosome] + Pi [cytosol] | several | - | ATP6V0A2 | -
MAR07805: Diffusion of S-Adenosyl-L-Homocysteine | SAH [mitochondria] <-> SAH [cytosol] | several | - | - | -
MAR07819: Transport of Q10 | ubiquinone [extracellular] <-> ubiquinone [cytosol] | several | - | - | -
MAR07821: Transport of dATP into Mitochondria | dATP [cytosol] -> dATP [mitochondria] | several | - | - | -
MAR07823: Transport of dCTP into Mitochondria | dCTP [cytosol] -> dCTP [mitochondria] | several | - | - | -
MAR07833 | ATP [mitochondria] + dTTP [cytosol] -> ATP [cytosol] + dTTP [mitochondria] | several | - | SLC25A19 | -
MAR07834 | ADP [mitochondria] + dTTP [cytosol] -> ADP [cytosol] + dTTP [mitochondria] | several | - | SLC25A19 | -
MAR07845 | ADP [mitochondria] + dCTP [cytosol] -> ADP [cytosol] + dCTP [mitochondria] | several | - | SLC25A19 | -
MAR07846 | ATP [mitochondria] + dCTP [cytosol] -> ATP [cytosol] + dCTP [mitochondria] | several | - | SLC25A19 | -
MAR07855 | dITP [cytosol] <-> dITP [nucleus] | several | - | - | -
MAR07857 | dTTP [cytosol] <-> dTTP [nucleus] | several | - | - | -
MAR07860 | dCTP [cytosol] <-> dCTP [nucleus] | several | - | - | -
MAR07861 | dATP [cytosol] <-> dATP [nucleus] | several | - | - | -